Cysteine and methionine metabolism in Lactiplantibacillus plantarum LP91
Subsystem of Lactobacillus plantarum LP91 (Tjmoutinho/Lactobacillus), a genome-scale metabolic model of Lactiplantibacillus plantarum LP91. It holds 16 reactions and 17 genes.
The model file names no subsystems; reactions are grouped by the subsystem or pathway that their identifiers have in BiGG, VMH, KEGG or MetaCyc, so a group may be only a fragment of its pathway.

- Acetyl-CoA + L-Serine -> CoA + O-Acetyl-L-serine in the cytosol. acetyl-CoA:L-serine O-acetyltransferase (EC 2.3.1.30), encoded by 1403542_._3_._peg_._193.
- H2O + 5-Methylthioadenosine <-> Adenine + 5-Methylthio-D-ribose in the cytosol. Methylthioadenosine methylthioribohydrolase (EC 3.2.2.16, 3.2.2.9), encoded by 1403542_._3_._peg_._1644 and 1403542_._3_._peg_._1644.
- H2O + S-Adenosyl-homocysteine <-> Adenine + S-Ribosylhomocysteine in the cytosol. S-Adenosyl-L-homocysteine homocysteinylribohydrolase (EC 3.2.2.9), encoded by 1403542_._3_._peg_._1644 and 1403542_._3_._peg_._1644.
- H2O + L-Cysteine -> NH3 + Pyruvate + H+ + H2S in the cytosol. L-Cysteine hydrogen-sulfide-lyase (deaminating; pyruvate-forming) (EC 4.1.99.1, 4.4.1.1, 4.4.1.28), encoded by 1403542_._3_._peg_._194.
- H2S + O-Succinyl-L-homoserine -> Succinate + Homocysteine in the cytosol. O4-succinyl-L-homoserine:hydrogen sulfide S-(3-amino-3-carboxypropyl)transferase (EC 2.5.1.-, 2.5.1.48), encoded by 1403542_._3_._peg_._1881.
- S-Adenosyl-L-methionine + Homocysteine -> S-Adenosyl-homocysteine + L-Methionine + H+ in the cytosol. S-Adenosyl-L-methionine:L-homocysteine S-methyltransferase (EC 2.1.1.10), encoded by 1403542_._3_._peg_._951.
- Homocysteine + 5-Methyltetrahydropteroyltri-L-glutamate <-> L-Methionine + Tetrahydropteroyltri-L-glutamate in the cytosol. 5-Methyltetrahydropteroyltri-L-glutamate:L-homocysteine S-methyltransferase (EC 2.1.1.14), encoded by 1403542_._3_._peg_._1003 or 1403542_._3_._peg_._1394.
- H2O + ATP + L-Methionine -> Phosphate + PPi + S-Adenosyl-L-methionine + H+ in the cytosol. ATP:L-methionine S-adenosyltransferase (EC 2.5.1.6), encoded by 1403542_._3_._peg_._954.
- L-Glutamate + 4-methylthio 2-oxobutyrate <-> 2-Oxoglutarate + L-Methionine in the cytosol. 2-keto-4-methylthiobutyrate transamination (EC 2.6.1.5, 2.6.1.57), encoded by 1403542_._3_._peg_._267.
- H2S + O-Acetyl-L-homoserine -> Acetate + Homocysteine in the cytosol. O-acetyl-L-homoserine:hydrogen sulfide S-(3-amino-3-carboxypropyl)transferase (EC 2.5.1.49, 4.2.99.10), encoded by 1403542_._3_._peg_._1881.
- L-Cysteine + O-Acetyl-L-homoserine <-> Acetate + H+ + Cystathionine in the cytosol. O-Acetyl-L-homoserine succinate-lyase (adding cysteine) (EC 2.5.1.48), encoded by 1403542_._3_._peg_._1954.
- Acetyl-CoA + L-Homoserine -> CoA + O-Acetyl-L-homoserine in the cytosol. Acetyl-CoA:L-homoserine O-acetyltransferase (EC 2.3.1.31), encoded by 1403542_._3_._peg_._398.
- H2S2O3 + O-Acetyl-L-homoserine + trdrd -> Acetate + H+ + Sulfite + Homocysteine + trdox in the cytosol. O-acetyl-L-homoserine acetate-lyase (L-homocysteine forming), encoded by 1403542_._3_._peg_._1881.
- NAD + 3-Mercaptolactate <-> NADH + H+ + Mercaptopyruvate in the cytosol. 3-Mercaptolactate:NAD+ oxidoreductase (EC 1.1.1.27), encoded by 1403542_._3_._peg_._1791 or 1403542_._3_._peg_._276 or 1403542_._3_._peg_._405 or 1403542_._3_._peg_._821 or 1403542_._3_._peg_._910.
- Succinyl-CoA + L-Homoserine -> CoA + O-Succinyl-L-homoserine in the cytosol. Succinyl-CoA:L-homoserine O-succinyltransferase (EC 2.3.1.46), encoded by 1403542_._3_._peg_._1882.
- H2O + O-Succinyl-L-homoserine -> NH3 + Succinate + H+ + 2-Oxobutyrate in the cytosol. O-Succinyl-L-homoserine succinate-lyase (deaminating; 2-oxobutanoate-forming) (EC 2.5.1.48, 4.3.1.-), encoded by 1403542_._3_._peg_._1954.